Thiamine metabolism - Leptospira borgpetersenii JB197
KEGG pathway lbj00730
Organism: Leptospira borgpetersenii JB197 (Prokaryotes > Bacteria > Spirochaetota > Leptospira)
Projected from a reference pathway through KEGG orthologs, so not all of it need apply to this organism.
Class: Metabolism > Metabolism of cofactors and vitamins

## Thiamine salvage pathway, HMP/HET => TMP (module M00899, complete in this genome)
1. 5-(2-Hydroxyethyl)-4-methylthiazole => 4-Methyl-5-(2-phosphooxyethyl)thiazole. ATP + 5-(2-Hydroxyethyl)-4-methylthiazole <=> ADP + 4-Methyl-5-(2-phosphooxyethyl)thiazole (R04448, EC 2.7.1.50). Catalysed by hydroxyethylthiazole kinase: LBJ_0526.
2. New starting compound: 4-Amino-5-hydroxymethyl-2-methylpyrimidine => 4-Amino-2-methyl-5-(phosphooxymethyl)pyrimidine. ATP + 4-Amino-5-hydroxymethyl-2-methylpyrimidine <=> ADP + 4-Amino-2-methyl-5-(phosphooxymethyl)pyrimidine (R03471, EC 2.7.1.49). Catalysed by hydroxymethylpyrimidine/phosphomethylpyrimidine kinase: thiD (LBJ_0114).
3. 4-Amino-2-methyl-5-(phosphooxymethyl)pyrimidine => 4-Amino-5-hydroxymethyl-2-methylpyrimidine diphosphate. ATP + 4-Amino-2-methyl-5-(phosphooxymethyl)pyrimidine <=> ADP + 4-Amino-5-hydroxymethyl-2-methylpyrimidine diphosphate (R04509, EC 2.7.4.7). Catalysed by hydroxymethylpyrimidine/phosphomethylpyrimidine kinase: thiD.
4. 4-Amino-5-hydroxymethyl-2-methylpyrimidine diphosphate + 4-Methyl-5-(2-phosphooxyethyl)thiazole => Thiamin monophosphate. 4-Amino-5-hydroxymethyl-2-methylpyrimidine diphosphate + 4-Methyl-5-(2-phosphooxyethyl)thiazole <=> Diphosphate + Thiamin monophosphate (R03223, EC 2.5.1.3). Catalysed by thiamine-phosphate pyrophosphorylase: thiE (LBJ_1526).

## Thiamine biosynthesis, archaea, AIR (+ NAD+) => TMP/TPP (module M00896, partly present)
1. Glycine + NAD+ => ADP-5-ethyl-4-methylthiazole-2-carboxylate. Reaction R12026. No gene is listed for this step.
2. ADP-5-ethyl-4-methylthiazole-2-carboxylate => 2-(2-Carboxy-4-methylthiazol-5-yl)ethyl phosphate. Reaction R10711. No gene is listed for this step.
3. New starting compound: Aminoimidazole ribotide => 4-Amino-2-methyl-5-(phosphooxymethyl)pyrimidine. Aminoimidazole ribotide + S-Adenosyl-L-methionine <=> 4-Amino-2-methyl-5-(phosphooxymethyl)pyrimidine + 5'-Deoxyadenosine + L-Methionine + Formate + CO (R03472, EC 4.1.99.17). Catalysed by phosphomethylpyrimidine synthase: thiC (LBJ_0403).
4. 4-Amino-2-methyl-5-(phosphooxymethyl)pyrimidine => 4-Amino-5-hydroxymethyl-2-methylpyrimidine diphosphate. Reaction R04509 (thiD), as in step 3 of module M00899.
5. 4-Amino-5-hydroxymethyl-2-methylpyrimidine diphosphate + 2-(2-Carboxy-4-methylthiazol-5-yl)ethyl phosphate => Thiamin monophosphate. 4-Amino-5-hydroxymethyl-2-methylpyrimidine diphosphate + 2-(2-Carboxy-4-methylthiazol-5-yl)ethyl phosphate <=> Thiamin monophosphate + Diphosphate + CO2 (R10712, EC 2.5.1.3). Catalysed by thiamine-phosphate pyrophosphorylase: thiE.
6. Thiamin monophosphate => Thiamin diphosphate. ATP + Thiamin monophosphate <=> ADP + Thiamin diphosphate (R00617, EC 2.7.4.16). Catalysed by thiamine-monophosphate kinase: thiL (LBJ_2669).

## Further reactions
Thiamin monophosphate => Thiamine. Thiamin monophosphate + H2O <=> Thiamine + Orthophosphate (R02135, EC 3.1.3.100). Catalysed by ribosome biogenesis GTPase / thiamine phosphate phosphatase: LBJ_0117.
Thiamin diphosphate => Thiamin monophosphate. Thiamin diphosphate + H2O <=> Thiamin monophosphate + Orthophosphate (R00615, EC 3.6.1.-). Catalysed by ribosome biogenesis GTPase / thiamine phosphate phosphatase: LBJ_0117.
Thiamin diphosphate => Thiamin triphosphate. Thiamin diphosphate + ADP <=> Thiamin triphosphate + AMP (R11319, EC 2.7.4.3). Catalysed by adenylate kinase: adk (LBJ_2638).
D-Glyceraldehyde 3-phosphate + Pyruvate => 1-Deoxy-D-xylulose 5-phosphate. Pyruvate + D-Glyceraldehyde 3-phosphate <=> 1-Deoxy-D-xylulose 5-phosphate + CO2 (R05636, EC 2.2.1.7). Catalysed by 1-deoxy-D-xylulose-5-phosphate synthase: dxs (LBJ_0917).
[Enzyme]-cysteine + L-Cysteine => [Enzyme]-S-sulfanylcysteine. [Enzyme]-cysteine + L-Cysteine <=> [Enzyme]-S-sulfanylcysteine + L-Alanine (R07460, EC 2.8.1.7). Catalysed by cysteine desulfurase: LBJ_1384.

## Modules complete in this genome
Thiamine salvage pathway, HMP/HET => TMP (M00899)
